Inorganic Ion Transport and Metabolism in an organism or community that the file does not name
Subsystem of SRR9206067.asm1 (Gibbons-Lab/2021_microbiome_course_data), a genome-scale metabolic model of an organism or community that the file does not name. It holds 47 reactions and 53 genes.
The model file names no subsystems; reactions are grouped by the subsystem or pathway that their identifiers have in BiGG, VMH, KEGG or MetaCyc, so a group may be only a fragment of its pathway.

1. Calcium / sodium antiporter (1:1)
   Calcium [cytosol] + Sodium [periplasm] ⇌ Calcium [periplasm] + Sodium [cytosol]
   Genes: k141_35_46
   Rhea 29255, 29256; MetaNetX MNXR96460

2. Copper (Cu+2) ABC transporter (periplasm), EC 3.6.3.4
   ATP [cytosol] + Copper [cytosol] + H2O [cytosol] → ADP [cytosol] + Copper [periplasm] + H+ [cytosol] + Phosphate [cytosol]
   Genes: k141_20_126 or k141_57_389
   Rhea 10376, 10377; MetaNetX MNXR96950

3. Iron (II) transport via ABC system (periplasm)
   ATP [cytosol] + Fe2+ [periplasm] + H2O [cytosol] → ADP [cytosol] + Fe2+ [cytosol] + H+ [cytosol] + Phosphate [cytosol]
   Genes: k141_20_61
   MetaNetX MNXR99504

4. Ferroxidase, EC 1.16.3.1
   4 Fe2+ + 4 H+ + O2 → 4 Iron (Fe3+) + 2 H2O  (cytosol)
   Genes: k141_20_91
   Rhea 11148, 11149; KEGG R00078; MetaNetX MNXR99561

5. Iron (II) transport in via proton symport (periplasm)
   Fe2+ [periplasm] + H+ [periplasm] → Fe2+ [cytosol] + H+ [cytosol]
   Genes: k141_13_16
   Rhea 29579, 29580; MetaNetX MNXR99501

6. Iron transport from ferric-dicitrate via ABC system (periplasm)
   ATP [cytosol] + Fe(III)dicitrate [periplasm] + H2O [cytosol] → ADP [cytosol] + 2 Citrate [cytosol] + Iron (Fe3+) [cytosol] + H+ [cytosol] + Phosphate [cytosol]
   Genes: k141_16_6 or k141_41_302 or (k141_20_194 and k141_57_197)
   MetaNetX MNXR99508

7. Fe-enterobactin transport via ABC system (periplasm), EC 3.6.3.34
   ATP [cytosol] + Fe-enterobactin [periplasm] + H2O [cytosol] → ADP [cytosol] + Fe-enterobactin [cytosol] + H+ [cytosol] + Phosphate [cytosol]
   Genes: k141_20_194 and k141_57_197
   MetaNetX MNXR99546

8. Fe-enterobactin reduction via nadph
   2 Fe-enterobactin + NADPH → 2 Enterochelin + 2 Fe2+ + H+ + NADP+  (cytosol)

9. Enterochelin transport (secretion periplasm)
   Enterochelin [periplasm] + H+ [periplasm] → Enterochelin [extracellular space] + H+ [cytosol]
   MetaNetX MNXR99548

10. Ferroxidase, EC 1.16.3.1
   4 Fe2+ + 4 H+ + O2 → 4 Iron (Fe3+) + 2 H2O  (periplasm)
   Rhea 11148, 11149; KEGG R00078; MetaNetX MNXR99561

11. Iron (III) transport via ABC system (periplasm to cytoplasm), EC 3.6.3.30
   ATP [cytosol] + Iron (Fe3+) [periplasm] + H2O [cytosol] → ADP [cytosol] + Iron (Fe3+) [cytosol] + H+ [cytosol] + Phosphate [cytosol]
   Genes: k141_41_128
   Rhea 12332, 12333; MetaNetX MNXR99525

12. Mercury (Hg+2) ABC transporter (periplasm)
   ATP [cytosol] + H2O [cytosol] + Mercury charged 2 [cytosol] → ADP [cytosol] + H+ [cytosol] + Mercury charged 2 [periplasm] + Phosphate [cytosol]
   Genes: k141_20_126
   MetaNetX MNXR100623

13. Magnesium (+2) transport in via diffusion
   Magnesium [periplasm] → Magnesium [cytosol]
   Genes: k141_22_91
   Rhea 29827, 29828; MetaNetX MNXR101507

14. Magnesium (Mg+2) ABC transporter (ubtake, periplasm), EC 3.6.3.2
   ATP [cytosol] + H2O [cytosol] + Magnesium [periplasm] → ADP [cytosol] + H+ [cytosol] + Magnesium [cytosol] + Phosphate [cytosol]
   Genes: k141_10_25 or k141_52_53 or (k141_22_91 and k141_54_120)
   Rhea 10260, 10261; MetaNetX MNXR101505

15. Sodium proton antiporter (H:NA is 2) (periplasm)
   2 H+ [periplasm] + Sodium [cytosol] → 2 H+ [cytosol] + Sodium [periplasm]
   Genes: k141_13_23
   Rhea 29251, 29252; MetaNetX MNXR101915

16. Sodium transport out via proton antiport (cytoplasm to periplasm)
   H+ [periplasm] + Sodium [cytosol] → H+ [cytosol] + Sodium [periplasm]
   Genes: k141_20_68 or k141_33_9 or k141_37_211 or k141_41_165 or k141_54_87
   Rhea 29419, 29420; MetaNetX MNXR101803

17. Ammonia reversible transport (periplasm)
   Ammonium [periplasm] ⇌ Ammonium [cytosol]
   Genes: none (spontaneous)
   Rhea 28747, 28748; MetaNetX MNXR101950

18. O2 transport via diffusion (periplasm)
   O2 [periplasm] ⇌ O2 [cytosol]
   Genes: none (spontaneous)
   MetaNetX MNXR102090

19. Phosphate export via facillated diffusion (periplasm)
   Phosphate [cytosol] → Phosphate [periplasm]
   Genes: k141_52_50

20. Phosphate transport via ABC system (uptake, periplasm), EC 3.6.3.27
   ATP [cytosol] + H2O [cytosol] + Phosphate [periplasm] → ADP [cytosol] + H+ [cytosol] + 2 Phosphate [cytosol]
   Genes: k141_41_18 and k141_41_19 and k141_41_20
   Rhea 24440, 24441; MetaNetX MNXR102870

21. Salmochelin S4 Fe III transport via ABC system periplasm
   ATP [cytosol] + H2O [cytosol] + Salmochelin-S4-Fe-III [periplasm] → ADP [cytosol] + H+ [cytosol] + Phosphate [cytosol] + Salmochelin-S4-Fe-III [cytosol]
   Genes: k141_20_194 and k141_57_197
   MetaNetX MNXR104256

22. Salmochelin S4 Fe III reduction Fe III unloading
   Reduced FMN + 2 Salmochelin-S4-Fe-III → 2 Fe2+ + FMN C17H19N4O9P + 4 H+ + 2 Salmochelin-S4  (cytosol)
   MetaNetX MNXR104254

23. Salmochelin S4 transport secretion periplasm
   H+ [periplasm] + Salmochelin-S4 [periplasm] → H+ [cytosol] + Salmochelin-S4 [extracellular space]
   MetaNetX MNXR104261

24. Selenite transport via diffusion, cytosol
   Selenite [extracellular space] ⇌ Selenite [cytosol]
   Rhea 34891, 34892; MetaNetX MNXR104325

25. Selenate transport via proton symport (periplasm)
   2 H+ [periplasm] + Selenate [periplasm] → 2 H+ [cytosol] + Selenate [cytosol]
   Genes: k141_57_376
   MetaNetX MNXR104328

26. Sulfate transport in via proton symport (periplasm to cytoplasm)
   H+ [periplasm] + Sulfate [periplasm] → H+ [cytosol] + Sulfate [cytosol]
   Genes: k141_3_20
   Rhea 28574, 28575; MetaNetX MNXR104466

27. Sulfate transport via ABC system (periplasm), EC 3.6.3.25
   ATP [cytosol] + H2O [cytosol] + Sulfate [periplasm] → ADP [cytosol] + H+ [cytosol] + Phosphate [cytosol] + Sulfate [cytosol]
   Genes: k141_38_48 or k141_41_19 or k141_41_331 or k141_41_410 or k141_57_233 or k141_57_376 or (k141_41_19 and k141_41_331)
   Rhea 10192, 10193; MetaNetX MNXR104655

28. Thiosulfate transport via ABC system (periplasm), EC 3.6.3.25
   ATP [cytosol] + H2O [cytosol] + Thiosulfate [periplasm] → ADP [cytosol] + H+ [cytosol] + Phosphate [cytosol] + Thiosulfate [cytosol]
   Genes: k141_38_48 or k141_57_233 or k141_57_376
   Rhea 29871, 29872; MetaNetX MNXR104964

29. Cadmium (Cd+2) ABC transporter (periplasm), EC 3.6.3.3, 3.6.3.46
   ATP [cytosol] + Cadmium [cytosol] + H2O [cytosol] → ADP [cytosol] + Cadmium [periplasm] + H+ [cytosol] + Phosphate [cytosol]
   Genes: k141_20_126
   Rhea 12132, 12133; MetaNetX MNXR96495

30. Cadmium (+2) transport in via permease (no H+)
   Cadmium [periplasm] → Cadmium [cytosol]
   Rhea 28707, 28708; MetaNetX MNXR96499

31. Cadmium (Cd+2) transport out via proton antiport (periplasm)
   Cadmium [cytosol] + H+ [periplasm] → Cadmium [periplasm] + H+ [cytosol]
   Genes: k141_15_47
   Rhea 28739, 28740; MetaNetX MNXR96497

32. Chloride transport out via proton antiport (2:1) (periplasm)
   2 Chloride [cytosol] + H+ [periplasm] → 2 Chloride [periplasm] + H+ [cytosol]
   Genes: k141_20_174 or k141_54_413
   Rhea 29567, 29568; MetaNetX MNXR96796

33. Chloride ion transport in via diffusion (periplasm)
   Chloride [periplasm] → Chloride [cytosol]

34. Cobalt (Co+2) ABC transporter (periplasm)
   ATP [cytosol] + Co2+ [cytosol] + H2O [cytosol] → ADP [cytosol] + Co2+ [periplasm] + H+ [cytosol] + Phosphate [cytosol]
   Genes: k141_20_126 or k141_56_13
   Rhea 32779, 32780; MetaNetX MNXR96819

35. Cobalt II transport via ABC system periplasm I
   ATP [cytosol] + Co2+ [periplasm] + H2O [cytosol] → ADP [cytosol] + Co2+ [cytosol] + H+ [cytosol] + Phosphate [cytosol]
   Genes: k141_41_302 or k141_56_13
   Rhea 32779, 32780; MetaNetX MNXR96862

36. Cobalt (Co+2) transport out via proton antiport (periplasm)
   Co2+ [cytosol] + H+ [periplasm] → Co2+ [periplasm] + H+ [cytosol]
   Genes: k141_15_47
   MetaNetX MNXR96820

37. Potassium ABC transporter (periplasm), EC 3.6.3.10, 3.6.3.12
   ATP [cytosol] + H2O [cytosol] + Potassium [periplasm] → ADP [cytosol] + H+ [cytosol] + Potassium [cytosol] + Phosphate [cytosol]
   Genes: (k141_37_93 and k141_37_94) or (k141_37_92 and k141_37_93 and k141_37_94) or (k141_37_90 and k141_37_92 and k141_37_93 and k141_37_94)
   Rhea 16777, 16778; MetaNetX MNXR100657

38. Potassium transport out via proton antiport (periplasm)
   H+ [periplasm] + Potassium [cytosol] → H+ [cytosol] + Potassium [periplasm]
   Genes: k141_20_115 or k141_22_167 or k141_33_9 or k141_41_165 or k141_54_87 or k141_57_242
   Rhea 29467, 29468; MetaNetX MNXR100939

39. Potassium transport in via proton symport (periplasm)
   H+ [periplasm] + Potassium [periplasm] → H+ [cytosol] + Potassium [cytosol]
   Genes: k141_20_171 or k141_22_176 or k141_41_163 or k141_54_117 or (k141_22_177 and k141_41_163)
   Rhea 28490, 28491; MetaNetX MNXR100951

40. Manganese (Mn+2) transport out via proton antiport (periplasm)
   H+ [periplasm] + Manganese [cytosol] → H+ [cytosol] + Manganese [periplasm]
   Genes: k141_15_47
   MetaNetX MNXR101669

41. Manganese Mn2 transport via ABC system periplasm, EC 3.6.3.35
   ATP [cytosol] + H2O [cytosol] + Manganese [periplasm] → ADP [cytosol] + H+ [cytosol] + Manganese [cytosol] + Phosphate [cytosol]
   Genes: k141_22_41 or k141_56_13 or k141_56_8 or (k141_16_6 and k141_22_41)
   Rhea 17365, 17366; MetaNetX MNXR101680

42. Nickle (Ni+2) ABC transporter (periplasm), EC 3.6.3.24
   ATP [cytosol] + H2O [cytosol] + Nickel [cytosol] → ADP [cytosol] + H+ [cytosol] + Nickel [periplasm] + Phosphate [cytosol]
   Genes: k141_20_126
   Rhea 15557, 15558; MetaNetX MNXR101955

43. Nickel transport via ABC system (uptake, periplasm), EC 3.6.3.24
   ATP [cytosol] + H2O [cytosol] + Nickel [periplasm] → ADP [cytosol] + H+ [cytosol] + Nickel [cytosol] + Phosphate [cytosol]
   Genes: k141_10_25 or k141_37_368 or k141_56_13
   Rhea 15557, 15558; MetaNetX MNXR101959

44. Nickle (Ni+2) transport out via proton antiport (periplasm)
   H+ [periplasm] + Nickel [cytosol] → H+ [cytosol] + Nickel [periplasm]
   Genes: k141_15_47
   MetaNetX MNXR101956

45. Zinc (Zn+2) ABC transporter, efflux (periplasm), EC 3.6.3.5
   ATP [cytosol] + H2O [cytosol] + Zinc [cytosol] → ADP [cytosol] + H+ [cytosol] + Phosphate [cytosol] + Zinc [periplasm]
   Genes: k141_20_126
   Rhea 20621, 20622; MetaNetX MNXR105277

46. Zinc (Zn+2) transport via ABC system (periplasm), EC 3.6.3.5
   ATP [cytosol] + H2O [cytosol] + Zinc [periplasm] → ADP [cytosol] + H+ [cytosol] + Phosphate [cytosol] + Zinc [cytosol]
   Genes: k141_18_33 or k141_56_13 or k141_57_432 or (k141_16_6 and k141_22_41) or (k141_18_33 and k141_22_41) or (k141_22_41 and k141_56_30) or (k141_22_41 and k141_57_432)
   Rhea 29795, 29796; MetaNetX MNXR105281

47. Zinc (Zn+2) transport out via proton antiport (periplasm)
   H+ [periplasm] + Zinc [cytosol] → H+ [cytosol] + Zinc [periplasm]
   Genes: k141_15_47
   Rhea 28839, 28840; MetaNetX MNXR105278

Genes: k141_35_46, k141_20_126, k141_15_47, k141_20_174, k141_54_413, k141_56_13, k141_57_389, k141_41_302, k141_20_61, k141_13_16, k141_16_6, k141_20_194, k141_57_197, k141_41_128, k141_20_91, k141_37_93, k141_37_94, k141_37_92, k141_37_90, k141_20_171, k141_22_176, k141_41_163, k141_54_117, k141_22_177, k141_20_115, k141_22_167, k141_33_9, k141_41_165, k141_54_87, k141_57_242, k141_22_91, k141_10_25, k141_52_53, k141_54_120, k141_22_41, k141_56_8, k141_13_23, k141_20_68, k141_37_211, k141_37_368, k141_52_50, k141_41_18, k141_41_19, k141_41_20, k141_57_376, k141_3_20, k141_38_48, k141_41_331, k141_41_410, k141_57_233, k141_18_33, k141_57_432, k141_56_30